# Cardiolipin Biosynthesis CL(22:6(4Z,7Z,10Z,13Z,16Z,19Z)/22:6(4Z,7Z,10Z,13Z,16Z,19Z)/22:5(7Z,10Z,13Z,16Z,19Z)/18:1(9Z)) (SMP0344974)

Organism: Mus musculus
Category: Metabolite Pathway / Metabolic

## Description
Cardiolipin (CL) is an important component of the inner mitochondrial membrane where it constitutes about 20% of the total lipid composition. It is essential for the optimal function of numerous enzymes that are involved in mitochondrial energy metabolism (Wikipedia). Cardiolipin biosynthesis occurs mainly in the mitochondria, but there also exists an alternative synthesis route for CDP-diacylglycerol that takes place in the endoplasmic reticulum. This second route may supplement this pathway. All membrane-localized enzymes are coloured dark green in the image. First, dihydroxyacetone phosphate (or glycerone phosphate) from glycolysis is used by the cytosolic enzyme glycerol-3-phosphate dehydrogenase [NAD(+)] to synthesize sn-glycerol 3-phosphate. Second, the mitochondrial outer membrane enzyme glycerol-3-phosphate acyltransferase esterifies an acyl-group to the sn-1 position of sn-glycerol 3-phosphate to form 1-acyl-sn-glycerol 3-phosphate (lysophosphatidic acid or LPA). Third, the enzyme 1-acyl-sn-glycerol-3-phosphate acyltransferase converts LPA into phosphatidic acid (PA or 1,2-diacyl-sn-glycerol 3-phosphate) by esterifying an acyl-group to the sn-2 position of the glycerol backbone. PA is then transferred to the inner mitochondrial membrane to continue cardiolipin synthesis. Fourth, magnesium-dependent phosphatidate cytidylyltransferase catalyzes the conversion of PA into CDP-diacylglycerol. Fifth, CDP-diacylglycerol--glycerol-3-phosphate 3-phosphatidyltransferase synthesizes phosphatidylglycerophosphate (PGP). Sixth, phosphatidylglycerophosphatase and protein-tyrosine phosphatase dephosphorylates PGP to form phosphatidylglycerol (PG). Last, cardiolipin synthase catalyzes the synthesis of cardiolipin by transferring a phosphatidyl group from a second CDP-diacylglycerol to PG. It requires a divalent metal cation cofactor.

## References
PMID 3027100, PMID 3755721, PMID 3015943, PMID 1721057, PMID 16682971, PMID 16141072